Fatty acid metabolism - Saccharomyces eubayanus
KEGG pathway seub01212
Organism: Saccharomyces eubayanus (Eukaryotes > Fungi > Ascomycetes > Saccharomycetes)
Derived from the reference map by orthology, which does not show that the pathway is active here.
Class: Pathway map

[Fatty acid biosynthesis, elongation (module M00083, complete in this genome)]
Step 1: Acetyl-[acyl-carrier protein] + Malonyl-[acyl-carrier protein] => Acetoacetyl-[acp]. Acetyl-[acyl-carrier protein] + Malonyl-[acyl-carrier protein] <=> Acetoacetyl-[acp] + CO2 + Acyl-carrier protein (R04355, EC 2.3.1.179, 2.3.1.86). Catalysed by fatty acid synthase subunit alpha, fungi type: DI49_5237; 3-oxoacyl-[acyl-carrier-protein] synthase II: DI49_1465.
Step 2: Acetoacetyl-[acp] => (3R)-3-Hydroxybutanoyl-[acyl-carrier protein]. (3R)-3-Hydroxybutanoyl-[acyl-carrier protein] + NADP+ <=> Acetoacetyl-[acp] + NADPH + H+ (R04533, EC 1.1.1.100, 2.3.1.86). Catalysed by 3-oxoacyl-[acyl-carrier protein] reductase: DI49_3319; fatty acid synthase subunit alpha, fungi type: DI49_5237.
Step 3: (3R)-3-Hydroxybutanoyl-[acyl-carrier protein] => But-2-enoyl-[acyl-carrier protein]. (3R)-3-Hydroxybutanoyl-[acyl-carrier protein] <=> But-2-enoyl-[acyl-carrier protein] + H2O (R04428, EC 2.3.1.86, 4.2.1.-). Catalysed by fatty acid synthase subunit beta, fungi type: DI49_3200; 3-hydroxyacyl-thioester dehydratase, fungi type: DI49_2470.
Step 4: But-2-enoyl-[acyl-carrier protein] => Butyryl-[acp]. Butyryl-[acp] + NADP+ <=> But-2-enoyl-[acyl-carrier protein] + NADPH + H+ (R04430, EC 2.3.1.86, 1.3.1.-). Catalysed by fatty acid synthase subunit beta, fungi type: DI49_3200; mitochondrial enoyl-[acyl-carrier protein] reductase / trans-2-enoyl-CoA reductase: DI49_0205.
Step 5: Butyryl-[acp] + Malonyl-[acyl-carrier protein] => 3-Oxohexanoyl-[acp]. Butyryl-[acp] + Malonyl-[acyl-carrier protein] <=> 3-Oxohexanoyl-[acp] + CO2 + Acyl-carrier protein (R04952, EC 2.3.1.179, 2.3.1.86). Catalysed by fatty acid synthase subunit alpha, fungi type: DI49_5237; 3-oxoacyl-[acyl-carrier-protein] synthase II: DI49_1465.
Step 6: 3-Oxohexanoyl-[acp] => (3R)-3-Hydroxyhexanoyl-[acyl-carrier protein]. (3R)-3-Hydroxyhexanoyl-[acyl-carrier protein] + NADP+ <=> 3-Oxohexanoyl-[acp] + NADPH + H+ (R04953, EC 1.1.1.100, 2.3.1.86). Catalysed by 3-oxoacyl-[acyl-carrier protein] reductase: DI49_3319; fatty acid synthase subunit alpha, fungi type: DI49_5237.
Step 7: (3R)-3-Hydroxyhexanoyl-[acyl-carrier protein] => trans-Hex-2-enoyl-[acp]. (3R)-3-Hydroxyhexanoyl-[acyl-carrier protein] <=> trans-Hex-2-enoyl-[acp] + H2O (R04954, EC 2.3.1.86, 4.2.1.-). Catalysed by fatty acid synthase subunit beta, fungi type: DI49_3200; 3-hydroxyacyl-thioester dehydratase, fungi type: DI49_2470.
Step 8: trans-Hex-2-enoyl-[acp] => Hexanoyl-[acp]. Hexanoyl-[acp] + NADP+ <=> trans-Hex-2-enoyl-[acp] + NADPH + H+ (R04956, EC 2.3.1.86, 1.3.1.-). Catalysed by fatty acid synthase subunit beta, fungi type: DI49_3200; mitochondrial enoyl-[acyl-carrier protein] reductase / trans-2-enoyl-CoA reductase: DI49_0205.
Step 9: Hexanoyl-[acp] + Malonyl-[acyl-carrier protein] => 3-Oxooctanoyl-[acp]. Hexanoyl-[acp] + Malonyl-[acyl-carrier protein] <=> 3-Oxooctanoyl-[acp] + CO2 + Acyl-carrier protein (R04957, EC 2.3.1.179, 2.3.1.86). Catalysed by fatty acid synthase subunit alpha, fungi type: DI49_5237; 3-oxoacyl-[acyl-carrier-protein] synthase II: DI49_1465.
Step 10: 3-Oxooctanoyl-[acp] => (3R)-3-Hydroxyoctanoyl-[acyl-carrier protein]. (3R)-3-Hydroxyoctanoyl-[acyl-carrier protein] + NADP+ <=> 3-Oxooctanoyl-[acp] + NADPH + H+ (R04536, EC 1.1.1.100, 2.3.1.86). Catalysed by 3-oxoacyl-[acyl-carrier protein] reductase: DI49_3319; fatty acid synthase subunit alpha, fungi type: DI49_5237.
Step 11: (3R)-3-Hydroxyoctanoyl-[acyl-carrier protein] => trans-Oct-2-enoyl-[acp]. (3R)-3-Hydroxyoctanoyl-[acyl-carrier protein] <=> trans-Oct-2-enoyl-[acp] + H2O (R04537, EC 2.3.1.86, 4.2.1.-). Catalysed by fatty acid synthase subunit beta, fungi type: DI49_3200; 3-hydroxyacyl-thioester dehydratase, fungi type: DI49_2470.
Step 12: trans-Oct-2-enoyl-[acp] => Octanoyl-[acp]. Octanoyl-[acp] + NADP+ <=> trans-Oct-2-enoyl-[acp] + NADPH + H+ (R04959, EC 2.3.1.86, 1.3.1.-). Catalysed by fatty acid synthase subunit beta, fungi type: DI49_3200; mitochondrial enoyl-[acyl-carrier protein] reductase / trans-2-enoyl-CoA reductase: DI49_0205.
Step 13: Octanoyl-[acp] + Malonyl-[acyl-carrier protein] => 3-Oxodecanoyl-[acp]. Octanoyl-[acp] + Malonyl-[acyl-carrier protein] <=> 3-Oxodecanoyl-[acp] + CO2 + Acyl-carrier protein (R04960, EC 2.3.1.179, 2.3.1.86). Catalysed by fatty acid synthase subunit alpha, fungi type: DI49_5237; 3-oxoacyl-[acyl-carrier-protein] synthase II: DI49_1465.
Step 14: 3-Oxodecanoyl-[acp] => (3R)-3-Hydroxydecanoyl-[acyl-carrier protein]. (3R)-3-Hydroxydecanoyl-[acyl-carrier protein] + NADP+ <=> 3-Oxodecanoyl-[acp] + NADPH (R04534, EC 1.1.1.100, 2.3.1.86). Catalysed by 3-oxoacyl-[acyl-carrier protein] reductase: DI49_3319; fatty acid synthase subunit alpha, fungi type: DI49_5237.
Step 15: (3R)-3-Hydroxydecanoyl-[acyl-carrier protein] => trans-Dec-2-enoyl-[acp]. (3R)-3-Hydroxydecanoyl-[acyl-carrier protein] <=> trans-Dec-2-enoyl-[acp] + H2O (R04535, EC 2.3.1.86, 4.2.1.-). Catalysed by fatty acid synthase subunit beta, fungi type: DI49_3200; 3-hydroxyacyl-thioester dehydratase, fungi type: DI49_2470.
Step 16: trans-Dec-2-enoyl-[acp] => Decanoyl-[acp]. Decanoyl-[acp] + NADP+ <=> trans-Dec-2-enoyl-[acp] + NADPH + H+ (R04962, EC 2.3.1.86, 1.3.1.-). Catalysed by fatty acid synthase subunit beta, fungi type: DI49_3200; mitochondrial enoyl-[acyl-carrier protein] reductase / trans-2-enoyl-CoA reductase: DI49_0205.
Step 17: Decanoyl-[acp] + Malonyl-[acyl-carrier protein] => 3-Oxododecanoyl-[acp]. Decanoyl-[acp] + Malonyl-[acyl-carrier protein] <=> 3-Oxododecanoyl-[acp] + CO2 + Acyl-carrier protein (R04963, EC 2.3.1.179, 2.3.1.86). Catalysed by fatty acid synthase subunit alpha, fungi type: DI49_5237; 3-oxoacyl-[acyl-carrier-protein] synthase II: DI49_1465.
Step 18: 3-Oxododecanoyl-[acp] => (3R)-3-Hydroxydodecanoyl-[acyl-carrier protein]. (3R)-3-Hydroxydodecanoyl-[acyl-carrier protein] + NADP+ <=> 3-Oxododecanoyl-[acp] + NADPH + H+ (R04964, EC 1.1.1.100, 2.3.1.86). Catalysed by 3-oxoacyl-[acyl-carrier protein] reductase: DI49_3319; fatty acid synthase subunit alpha, fungi type: DI49_5237.
Step 19: (3R)-3-Hydroxydodecanoyl-[acyl-carrier protein] => trans-Dodec-2-enoyl-[acp]. (3R)-3-Hydroxydodecanoyl-[acyl-carrier protein] <=> trans-Dodec-2-enoyl-[acp] + H2O (R04965, EC 2.3.1.86, 4.2.1.-). Catalysed by fatty acid synthase subunit beta, fungi type: DI49_3200; 3-hydroxyacyl-thioester dehydratase, fungi type: DI49_2470.
Step 20: trans-Dodec-2-enoyl-[acp] => Dodecanoyl-[acyl-carrier protein]. Dodecanoyl-[acyl-carrier protein] + NADP+ <=> trans-Dodec-2-enoyl-[acp] + NADPH + H+ (R04725, EC 2.3.1.86, 1.3.1.-). Catalysed by fatty acid synthase subunit beta, fungi type: DI49_3200; mitochondrial enoyl-[acyl-carrier protein] reductase / trans-2-enoyl-CoA reductase: DI49_0205.
Step 21: Dodecanoyl-[acyl-carrier protein] + Malonyl-[acyl-carrier protein] => 3-Oxotetradecanoyl-[acp]. Dodecanoyl-[acyl-carrier protein] + Malonyl-[acyl-carrier protein] <=> 3-Oxotetradecanoyl-[acp] + CO2 + Acyl-carrier protein (R04726, EC 2.3.1.179, 2.3.1.86). Catalysed by fatty acid synthase subunit alpha, fungi type: DI49_5237; 3-oxoacyl-[acyl-carrier-protein] synthase II: DI49_1465.
Step 22: 3-Oxotetradecanoyl-[acp] => (3R)-3-Hydroxytetradecanoyl-[acyl-carrier protein]. (3R)-3-Hydroxytetradecanoyl-[acyl-carrier protein] + NADP+ <=> 3-Oxotetradecanoyl-[acp] + NADPH + H+ (R04566, EC 1.1.1.100, 2.3.1.86). Catalysed by 3-oxoacyl-[acyl-carrier protein] reductase: DI49_3319; fatty acid synthase subunit alpha, fungi type: DI49_5237.
Step 23: (3R)-3-Hydroxytetradecanoyl-[acyl-carrier protein] => trans-Tetradec-2-enoyl-[acp]. (3R)-3-Hydroxytetradecanoyl-[acyl-carrier protein] <=> trans-Tetradec-2-enoyl-[acp] + H2O (R04568, EC 2.3.1.86, 4.2.1.-). Catalysed by fatty acid synthase subunit beta, fungi type: DI49_3200; 3-hydroxyacyl-thioester dehydratase, fungi type: DI49_2470.
Step 24: trans-Tetradec-2-enoyl-[acp] => Tetradecanoyl-[acp]. Tetradecanoyl-[acp] + NADP+ <=> trans-Tetradec-2-enoyl-[acp] + NADPH + H+ (R04967, EC 2.3.1.86, 1.3.1.-). Catalysed by fatty acid synthase subunit beta, fungi type: DI49_3200; mitochondrial enoyl-[acyl-carrier protein] reductase / trans-2-enoyl-CoA reductase: DI49_0205.
Step 25: Tetradecanoyl-[acp] + Malonyl-[acyl-carrier protein] => 3-Oxohexadecanoyl-[acp]. Tetradecanoyl-[acp] + Malonyl-[acyl-carrier protein] <=> 3-Oxohexadecanoyl-[acp] + CO2 + Acyl-carrier protein (R04968, EC 2.3.1.179, 2.3.1.86). Catalysed by fatty acid synthase subunit alpha, fungi type: DI49_5237; 3-oxoacyl-[acyl-carrier-protein] synthase II: DI49_1465.
Step 26: 3-Oxohexadecanoyl-[acp] => (3R)-3-Hydroxypalmitoyl-[acyl-carrier protein]. (3R)-3-Hydroxypalmitoyl-[acyl-carrier protein] + NADP+ <=> 3-Oxohexadecanoyl-[acp] + NADPH + H+ (R04543, EC 1.1.1.100, 2.3.1.86). Catalysed by 3-oxoacyl-[acyl-carrier protein] reductase: DI49_3319; fatty acid synthase subunit alpha, fungi type: DI49_5237.
Step 27: (3R)-3-Hydroxypalmitoyl-[acyl-carrier protein] => trans-Hexadec-2-enoyl-[acp]. (3R)-3-Hydroxypalmitoyl-[acyl-carrier protein] <=> trans-Hexadec-2-enoyl-[acp] + H2O (R04544, EC 2.3.1.86, 4.2.1.-). Catalysed by fatty acid synthase subunit beta, fungi type: DI49_3200; 3-hydroxyacyl-thioester dehydratase, fungi type: DI49_2470.
Step 28: trans-Hexadec-2-enoyl-[acp] => Hexadecanoyl-[acp]. Hexadecanoyl-[acp] + NADP+ <=> trans-Hexadec-2-enoyl-[acp] + NADPH + H+ (R04970, EC 2.3.1.86, 1.3.1.-). Catalysed by fatty acid synthase subunit beta, fungi type: DI49_3200; mitochondrial enoyl-[acyl-carrier protein] reductase / trans-2-enoyl-CoA reductase: DI49_0205.

[Fatty acid biosynthesis, initiation (module M00082, complete in this genome)]
Step 1: Acetyl-CoA => Malonyl-CoA. ATP + Acetyl-CoA + HCO3- <=> ADP + Orthophosphate + Malonyl-CoA (R00742, EC 6.4.1.2). Catalysed by acetyl-CoA carboxylase / biotin carboxylase 1: DI49_4291, DI49_4751.
Step 2: Malonyl-CoA => Malonyl-[acyl-carrier protein]. Malonyl-CoA + Acyl-carrier protein <=> CoA + Malonyl-[acyl-carrier protein] (R01626, EC 2.3.1.39, 2.3.1.86). Catalysed by [acyl-carrier-protein] S-malonyltransferase: DI49_5047; fatty acid synthase subunit beta, fungi type: DI49_3200.
Step 3: From the substrate of step 1: Acetyl-CoA => Acetyl-[acyl-carrier protein]. Acetyl-CoA + Acyl-carrier protein <=> CoA + Acetyl-[acyl-carrier protein] (R01624, EC 2.3.1.86). Catalysed by fatty acid synthase subunit beta, fungi type: DI49_3200.
Step 4: Acetyl-[acyl-carrier protein] + Malonyl-[acyl-carrier protein] => Acetoacetyl-[acp]. Reaction R04355 (DI49_5237, DI49_1465), as in step 1 of module M00083.

[beta-Oxidation (module M00087, partly present)]
Step 1: Palmitoyl-CoA => trans-Hexadec-2-enoyl-CoA. Palmitoyl-CoA + FAD <=> trans-Hexadec-2-enoyl-CoA + FADH2 (R01279, EC 1.3.3.6). Catalysed by acyl-CoA oxidase: DI49_1773.
Step 2: trans-Hexadec-2-enoyl-CoA <=> (S)-3-Hydroxyhexadecanoyl-CoA. Reaction R04738. No gene is listed for this step.
Step 3: (S)-3-Hydroxyhexadecanoyl-CoA <=> 3-Oxopalmitoyl-CoA. Reaction R04737. No gene is listed for this step.
Step 4: 3-Oxopalmitoyl-CoA <=> Tetradecanoyl-CoA + Acetyl-CoA. Tetradecanoyl-CoA + Acetyl-CoA <=> CoA + 3-Oxopalmitoyl-CoA (R03991, EC 2.3.1.16). Catalysed by acetyl-CoA acyltransferase 1: DI49_2626.
Step 5: Tetradecanoyl-CoA => trans-Tetradec-2-enoyl-CoA. Tetradecanoyl-CoA + FAD <=> trans-Tetradec-2-enoyl-CoA + FADH2 (R03990, EC 1.3.3.6). Catalysed by acyl-CoA oxidase: DI49_1773.
Step 6: trans-Tetradec-2-enoyl-CoA <=> (S)-3-Hydroxytetradecanoyl-CoA. Reaction R04740. No gene is listed for this step.
Step 7: (S)-3-Hydroxytetradecanoyl-CoA <=> 3-Oxotetradecanoyl-CoA. Reaction R04739. No gene is listed for this step.
Step 8: 3-Oxotetradecanoyl-CoA <=> Lauroyl-CoA + Acetyl-CoA. Lauroyl-CoA + Acetyl-CoA <=> CoA + 3-Oxotetradecanoyl-CoA (R03858, EC 2.3.1.16). Catalysed by acetyl-CoA acyltransferase 1: DI49_2626.
Step 9: Lauroyl-CoA => 2-trans-Dodecenoyl-CoA. Lauroyl-CoA + FAD <=> 2-trans-Dodecenoyl-CoA + FADH2 (R03857, EC 1.3.3.6). Catalysed by acyl-CoA oxidase: DI49_1773.
Step 10: 2-trans-Dodecenoyl-CoA <=> (S)-3-Hydroxydodecanoyl-CoA. Reaction R04170. No gene is listed for this step.
Step 11: (S)-3-Hydroxydodecanoyl-CoA <=> 3-Oxododecanoyl-CoA. Reaction R04741. No gene is listed for this step.
Step 12: 3-Oxododecanoyl-CoA <=> Decanoyl-CoA + Acetyl-CoA. Decanoyl-CoA + Acetyl-CoA <=> CoA + 3-Oxododecanoyl-CoA (R04742, EC 2.3.1.16). Catalysed by acetyl-CoA acyltransferase 1: DI49_2626.
Step 13: Decanoyl-CoA => trans-Dec-2-enoyl-CoA. Decanoyl-CoA + FAD <=> trans-Dec-2-enoyl-CoA + FADH2 (R04754, EC 1.3.3.6). Catalysed by acyl-CoA oxidase: DI49_1773.
Step 14: trans-Dec-2-enoyl-CoA <=> (S)-Hydroxydecanoyl-CoA. Reaction R04744. No gene is listed for this step.
Step 15: (S)-Hydroxydecanoyl-CoA <=> 3-Oxodecanoyl-CoA. Reaction R04743. No gene is listed for this step.
Step 16: 3-Oxodecanoyl-CoA <=> Octanoyl-CoA + Acetyl-CoA. Octanoyl-CoA + Acetyl-CoA <=> CoA + 3-Oxodecanoyl-CoA (R03778, EC 2.3.1.16). Catalysed by acetyl-CoA acyltransferase 1: DI49_2626.
Step 17: Octanoyl-CoA => trans-Oct-2-enoyl-CoA. Octanoyl-CoA + FAD <=> trans-Oct-2-enoyl-CoA + FADH2 (R03777, EC 1.3.3.6). Catalysed by acyl-CoA oxidase: DI49_1773.
Step 18: trans-Oct-2-enoyl-CoA <=> (S)-3-Hydroxyoctanoyl-CoA. Reaction R04746. No gene is listed for this step.
Step 19: (S)-3-Hydroxyoctanoyl-CoA <=> 3-Oxooctanoyl-CoA. Reaction R04745. No gene is listed for this step.
Step 20: 3-Oxooctanoyl-CoA <=> Hexanoyl-CoA + Acetyl-CoA. Hexanoyl-CoA + Acetyl-CoA <=> CoA + 3-Oxooctanoyl-CoA (R04747, EC 2.3.1.16). Catalysed by acetyl-CoA acyltransferase 1: DI49_2626.
Step 21: Hexanoyl-CoA => trans-Hex-2-enoyl-CoA. Hexanoyl-CoA + FAD <=> trans-Hex-2-enoyl-CoA + FADH2 (R04751, EC 1.3.3.6). Catalysed by acyl-CoA oxidase: DI49_1773.
Step 22: trans-Hex-2-enoyl-CoA <=> (S)-Hydroxyhexanoyl-CoA. Reaction R04749. No gene is listed for this step.
Step 23: (S)-Hydroxyhexanoyl-CoA <=> 3-Oxohexanoyl-CoA. Reaction R04748. No gene is listed for this step.
Step 24: 3-Oxohexanoyl-CoA <=> Butanoyl-CoA + Acetyl-CoA. Acetyl-CoA + Butanoyl-CoA <=> CoA + 3-Oxohexanoyl-CoA (R01177, EC 2.3.1.16, 2.3.1.9). Catalysed by acetyl-CoA C-acetyltransferase: DI49_5429; acetyl-CoA acyltransferase 1: DI49_2626.
Step 25: Butanoyl-CoA <=> Crotonoyl-CoA. Butanoyl-CoA + FAD <=> FADH2 + Crotonoyl-CoA (R01175, EC 1.3.3.6). Catalysed by acyl-CoA oxidase: DI49_1773.
Step 26: Crotonoyl-CoA <=> (S)-3-Hydroxybutanoyl-CoA. Reaction R03026. No gene is listed for this step.
Step 27: (S)-3-Hydroxybutanoyl-CoA <=> Acetoacetyl-CoA. Reaction R01975. No gene is listed for this step.
Step 28: Acetoacetyl-CoA <=> Acetyl-CoA. 2 Acetyl-CoA <=> CoA + Acetoacetyl-CoA (R00238, EC 2.3.1.16, 2.3.1.9). Catalysed by acetyl-CoA C-acetyltransferase: DI49_5429; acetyl-CoA acyltransferase 1: DI49_2626.

[beta-Oxidation, peroxisome, VLCFA (module M00861, partly present)]
Step 1: (6Z,9Z,12Z,15Z,18Z,21Z)-Tetracosahexaenoyl-CoA => (2E,6Z,9Z,12Z,15Z,18Z,21Z)-Tetracosaheptaenoyl-CoA. (6Z,9Z,12Z,15Z,18Z,21Z)-Tetracosahexaenoyl-CoA + Oxygen <=> (2E,6Z,9Z,12Z,15Z,18Z,21Z)-Tetracosaheptaenoyl-CoA + Hydrogen peroxide (R07934, EC 1.3.3.6). Catalysed by acyl-CoA oxidase: DI49_1773.
Step 2: (2E,6Z,9Z,12Z,15Z,18Z,21Z)-Tetracosaheptaenoyl-CoA => (3R,6Z,9Z,12Z,15Z,18Z,21Z)-3-Hydroxytetracosahexaenoyl-CoA. Reaction R07935. No gene is listed for this step.
Step 3: (3R,6Z,9Z,12Z,15Z,18Z,21Z)-3-Hydroxytetracosahexaenoyl-CoA => (6Z,9Z,12Z,15Z,18Z,21Z)-3-Oxotetracosahexaenoyl-CoA. Reaction R07936. No gene is listed for this step.
Step 4: (6Z,9Z,12Z,15Z,18Z,21Z)-3-Oxotetracosahexaenoyl-CoA => (4Z,7Z,10Z,13Z,16Z,19Z)-Docosahexaenoyl-CoA. (4Z,7Z,10Z,13Z,16Z,19Z)-Docosahexaenoyl-CoA + Acetyl-CoA <=> CoA + (6Z,9Z,12Z,15Z,18Z,21Z)-3-Oxotetracosahexaenoyl-CoA (R07937, EC 2.3.1.16). Catalysed by acetyl-CoA acyltransferase 1: DI49_2626.
Step 5: New starting compound: (6Z,9Z,12Z,15Z,18Z)-Tetracosapentaenoyl-CoA => (2E,6Z,9Z,12Z,15Z,18Z)-Tetracosahexaenoyl-CoA. (6Z,9Z,12Z,15Z,18Z)-Tetracosapentaenoyl-CoA + Oxygen <=> (2E,6Z,9Z,12Z,15Z,18Z)-Tetracosahexaenoyl-CoA + Hydrogen peroxide (R07950, EC 1.3.3.6). Catalysed by acyl-CoA oxidase: DI49_1773.
Step 6: (2E,6Z,9Z,12Z,15Z,18Z)-Tetracosahexaenoyl-CoA => (3R,6Z,9Z,12Z,15Z,18Z)-3-Hydroxytetracosapentaenoyl-CoA. Reaction R07951. No gene is listed for this step.
Step 7: (3R,6Z,9Z,12Z,15Z,18Z)-3-Hydroxytetracosapentaenoyl-CoA => (6Z,9Z,12Z,15Z,18Z)-3-Oxotetracosapentaenoyl-CoA. Reaction R07952. No gene is listed for this step.
Step 8: (6Z,9Z,12Z,15Z,18Z)-3-Oxotetracosapentaenoyl-CoA => (4Z,7Z,10Z,13Z,16Z)-Docosapentaenoyl-CoA. (4Z,7Z,10Z,13Z,16Z)-Docosapentaenoyl-CoA + Acetyl-CoA <=> CoA + (6Z,9Z,12Z,15Z,18Z)-3-Oxotetracosapentaenoyl-CoA (R07953, EC 2.3.1.16). Catalysed by acetyl-CoA acyltransferase 1: DI49_2626.

[Further reactions]
trans-Hex-2-enoyl-CoA => Hexanoyl-CoA. trans-Hex-2-enoyl-CoA + NADPH + H+ <=> Hexanoyl-CoA + NADP+ (R06985, EC 1.3.1.38). Catalysed by mitochondrial enoyl-[acyl-carrier protein] reductase / trans-2-enoyl-CoA reductase: DI49_0205.
trans-Oct-2-enoyl-CoA => Octanoyl-CoA. Octanoyl-CoA + NADP+ <=> trans-Oct-2-enoyl-CoA + NADPH + H+ (R03776, EC 1.3.1.38). Catalysed by mitochondrial enoyl-[acyl-carrier protein] reductase / trans-2-enoyl-CoA reductase: DI49_0205.
trans-Dec-2-enoyl-CoA => Decanoyl-CoA. Decanoyl-CoA + NADP+ <=> trans-Dec-2-enoyl-CoA + NADPH + H+ (R04753, EC 1.3.1.38). Catalysed by mitochondrial enoyl-[acyl-carrier protein] reductase / trans-2-enoyl-CoA reductase: DI49_0205.
2-trans-Dodecenoyl-CoA => Lauroyl-CoA. Lauroyl-CoA + NADP+ <=> 2-trans-Dodecenoyl-CoA + NADPH + H+ (R03856, EC 1.3.1.38). Catalysed by mitochondrial enoyl-[acyl-carrier protein] reductase / trans-2-enoyl-CoA reductase: DI49_0205.
trans-Tetradec-2-enoyl-CoA => Tetradecanoyl-CoA. Tetradecanoyl-CoA + NADP+ <=> trans-Tetradec-2-enoyl-CoA + NADPH + H+ (R03989, EC 1.3.1.38). Catalysed by mitochondrial enoyl-[acyl-carrier protein] reductase / trans-2-enoyl-CoA reductase: DI49_0205.
trans-Hexadec-2-enoyl-CoA => Palmitoyl-CoA. Palmitoyl-CoA + NADP+ <=> trans-Hexadec-2-enoyl-CoA + NADPH + H+ (R01278, EC 1.3.1.38). Catalysed by mitochondrial enoyl-[acyl-carrier protein] reductase / trans-2-enoyl-CoA reductase: DI49_0205.
Hexadecanoic acid => Palmitoyl-CoA. ATP + Hexadecanoic acid + CoA <=> AMP + Palmitoyl-CoA + Diphosphate (R01280, EC 6.2.1.3). Catalysed by long-chain-fatty-acid---CoA ligase: DI49_1411, DI49_4331, DI49_5135.
Hexadecanoyl-[acp] => 3-Oxostearoyl-[acp]. Hexadecanoyl-[acp] + Malonyl-[acyl-carrier protein] <=> 3-Oxostearoyl-[acp] + Acyl-carrier protein + CO2 (R07762, EC 2.3.1.179, 2.3.1.199). Catalysed by 3-oxoacyl-[acyl-carrier-protein] synthase II: DI49_1465; fatty acid elongase 2: DI49_0786, DI49_2836; fatty acid elongase 3: DI49_3872.
3-Oxostearoyl-[acp] => (3R)-3-Hydroxyoctadecanoyl-[acyl-carrier protein]. 3-Oxostearoyl-[acp] + NADPH + H+ <=> (3R)-3-Hydroxyoctadecanoyl-[acyl-carrier protein] + NADP+ (R07763, EC 1.1.1.100). Catalysed by 3-oxoacyl-[acyl-carrier protein] reductase: DI49_3319.
Hexadecanoyl-[acp] => Palmitoyl-CoA. Hexadecanoyl-[acp] + CoA <=> Palmitoyl-CoA + Acyl-carrier protein (R10700, EC 2.3.1.86). Catalysed by fatty acid synthase subunit beta, fungi type: DI49_3200.
Palmitoyl-CoA => 3-Oxostearoyl-CoA. Malonyl-CoA + Palmitoyl-CoA <=> 3-Oxostearoyl-CoA + CoA + CO2 (R07758, EC 2.3.1.199). Catalysed by fatty acid elongase 2: DI49_0786, DI49_2836; fatty acid elongase 3: DI49_3872.
3-Oxostearoyl-CoA => 3-Hydroxyoctadecanoyl-CoA. 3-Oxostearoyl-CoA + NADPH + H+ <=> 3-Hydroxyoctadecanoyl-CoA + NADP+ (R07759, EC 1.1.1.330). Catalysed by 17beta-estradiol 17-dehydrogenase / very-long-chain 3-oxoacyl-CoA reductase: DI49_1186.
3-Hydroxyoctadecanoyl-CoA => (2E)-Octadecenoyl-CoA. 3-Hydroxyoctadecanoyl-CoA <=> (2E)-Octadecenoyl-CoA + H2O (R07760, EC 4.2.1.134). Catalysed by very-long-chain (3R)-3-hydroxyacyl-CoA dehydratase: DI49_2923.
(2E)-Octadecenoyl-CoA => Stearoyl-CoA. (2E)-Octadecenoyl-CoA + NADPH + H+ <=> Stearoyl-CoA + NADP+ (R07761, EC 1.3.1.93). Catalysed by very-long-chain enoyl-CoA reductase: DI49_1039.
Links Stearoyl-CoA and Oleoyl-CoA. Stearoyl-CoA + 2 Ferrocytochrome b5 + Oxygen + 2 H+ <=> Oleoyl-CoA + 2 Ferricytochrome b5 + 2 H2O (R02222, EC 1.14.19.1). Catalysed by stearoyl-CoA desaturase (Delta-9 desaturase): DI49_1913.

[Modules complete in this genome]
beta-Oxidation, acyl-CoA synthesis (M00086)
Fatty acid elongation in endoplasmic reticulum (M00415)
Fatty acid biosynthesis, initiation (M00082)
Fatty acid biosynthesis, elongation (M00083)
Fatty acid biosynthesis in mitochondria, fungi (M00874)
